ROS detoxification in Campylobacter jejuni subsp jejuni LMG 23269
Subsystem of AGORA2 Campylobacter jejuni subsp jejuni LMG 23269, a genome-scale metabolic model of Campylobacter jejuni subsp jejuni LMG 23269, version 2.01. It holds 3 reactions and 9 genes.

1. Superoxide Dismutase, EC 1.15.1.1
   2 H+ + 2 superoxide -> Hydrogen peroxide + O2  (cytosol)
   Genes: WP_002851662.1 or CJE114_RS03085

2. hydrogen peroxide reductase (thioredoxin), EC 1.11.1.7
   Hydrogen peroxide + Reduced thioredoxin -> 2 H2O + Oxidized thioredoxin  (cytosol)
   Genes: WP_002860105.1 or WP_002860104.1 or WP_002867374.1 or CJE114_RS02975 or WP_002875925.1

3. Hydrogen-Peroxide:Hydrogen-Peroxide Oxidoreductase Ec:1.11.1.6
   2 Hydrogen peroxide -> 2 H2O + O2  (cytosol)
   Genes: (CJE114_RS05350 or WP_002869571.1) or (WP_002869571.1 or CJE114_RS05350)